One subsystem of Akkermansia muciniphila ATCC BAA-835 (cgj-tang/MAMBO_MCMC_run), a genome-scale metabolic model of Akkermansia muciniphila: 4 reactions and 3 genes.
The model file names no subsystems; reactions are grouped by the subsystem or pathway that their identifiers have in BiGG, VMH, KEGG or MetaCyc, so a group may be only a fragment of its pathway.

reaction | equation | compartment | EC | gene rule | PMID
GTP 7,8-8,9-dihydrolase Folate biosynthesis EC:3.5.4.16 | GTP + H2O => Formamidopyrimidine nucleoside triphosphate | cytosol | 3.5.4.16 | 349741.23.peg.119 | -
NADPH:6,7-dihydropteridine oxidoreductase Folate biosynthesis EC:1.5.1.34 | 6,7-dihydrobiopterin + H+ + NADPH => NADP+ + 5,6,7,8-tetrahydrobiopterin | cytosol | 1.5.1.34 | 349741.23.peg.2544 or 349741.23.peg.1703 | -
2-Amino-4-hydroxy-6-(erythro-1,2,3-trihydroxypropyl) dihydropteridine triphosphate 7,8-8,9-dihydrolase Folate biosynthesis EC:3.5.4.16 | 7,8-dihydroneopterin 3'-triphosphate(4-) + H2O => 2,5-Diamino-6-(5-triphosphoryl-3,4-trihydroxy-2-oxopentyl)- amino-4-oxopyrimidine | cytosol | 3.5.4.16 | 349741.23.peg.119 | -
GTP 7,8-8,9-dihydrolase Folate biosynthesis EC:3.5.4.16 | 2,5-Diaminopyrimidine nucleoside triphosphate => 2,5-Diamino-6-(5-triphosphoryl-3,4-trihydroxy-2-oxopentyl)- amino-4-oxopyrimidine | cytosol | 3.5.4.16 | 349741.23.peg.119 | -

Genes: 349741.23.peg.119, 349741.23.peg.2544, 349741.23.peg.1703

Subsystem: TETRAHYDROBIOPTERIN METABOLISM